model_r7 (LabFisUFV/lista-GEM): Biosynthesis of antibiotics (part 1 of 2)
Organism: an organism or community that the file does not name
268 reactions and 199 genes.
The model file names no subsystems; reactions are grouped by the subsystem or pathway that their identifiers have in BiGG, VMH, KEGG or MetaCyc, so a group may be only a fragment of its pathway.

reaction | equation | compartment | EC | gene rule | PMID
2-deoxy-D-arabino-heptulosonate 7-phosphate synthetase | D-erythrose 4-phosphate + H2O + phosphoenolpyruvate => 7-phospho-2-dehydro-3-deoxy-D-arabino-heptonic acid + phosphate | mitochondrion | 2.5.1.54 | ODQ72126.1 or ODQ75752.1 | -
2-oxo-4-methyl-3-carboxypentanoate decarboxylation | (2S)-2-isopropyl-3-oxosuccinate + H+ => 4-methyl-2-oxopentanoate + CO2 | cytoplasm | 2.6.1.42 | ODQ72828.1 or ODQ75243.1 | -
4-methyl-2-oxopentanoate decarboxylase | 4-methyl-2-oxopentanoate + H+ => 3-methylbutanal + CO2 | cytoplasm | 4.1.1.- | ODQ73413.1 | -
aldehyde dehydrogenase (isoamyl alcohol, NAD) | 3-methylbutanal + H+ + NADH => isoamylol + NAD | cytoplasm | 1.1.1.-, 1.1.1.1, 1.1.1.284 | ODQ68773.1 or ODQ69736.1 or ODQ73546.1 | -
aldehyde dehydrogenase (isoamyl alcohol, NADP) | 3-methylbutanal + H+ + NADPH => isoamylol + NADP(+) | cytoplasm | 1.1.1.2 | ODQ69668.1 or ODQ70217.1 or ODQ70557.1 or ODQ71050.1 or ODQ71243.1 or ODQ72826.1 | -
aldehyde dehydrogenase (acetaldehyde, NADP) | acetaldehyde + H2O + NADP(+) => acetate + 2 H+ + NADPH | cytoplasm | 1.2.1.4 | ODQ69191.1 or ODQ69510.1 or ODQ70419.1 or ODQ72007.1 or ODQ73381.1 or ODQ75322.1 | -
acetyl-CoA synthetase | acetate + ATP + CoA => acetyl-CoA + AMP + diphosphate | cytoplasm | 6.2.1.1 | ODQ74542.1 | -
acetyl-CoA C-acetyltransferase | 2 acetyl-CoA => acetoacetyl-CoA + CoA | cytoplasm | 2.3.1.9 | ODQ70042.1 or ODQ73140.1 or ODQ74452.1 or ODQ76795.1 | -
hydroxymethylglutaryl CoA synthase | acetoacetyl-CoA + acetyl-CoA + H2O => 3-hydroxy-3-methylglutaryl-CoA + CoA + H+ | cytoplasm | 2.3.3.10 | ODQ73086.1 | -
hydroxymethylglutaryl CoA reductase | 3-hydroxy-3-methylglutaryl-CoA + 2 H+ + 2 NADPH => (R)-mevalonate + CoA + 2 NADP(+) | cytoplasm | 1.1.1.34 | ODQ70929.1 | -
mevalonate kinase (atp) | (R)-mevalonate + ATP => (R)-5-phosphomevalonic acid + ADP + H+ | cytoplasm | 2.7.1.36 | ODQ69215.1 or ODQ70612.1 or ODQ72613.1 | -
phosphomevalonate kinase | (R)-5-phosphomevalonic acid + ATP => (R)-5-diphosphomevalonic acid + ADP | cytoplasm | 2.7.4.2 | ODQ75405.1 | -
mevalonate pyrophoshate decarboxylase | (R)-5-diphosphomevalonic acid + ATP => ADP + CO2 + isopentenyl diphosphate + phosphate | cytoplasm | 4.1.1.33 | ODQ74834.1 | -
dimethylallyltranstransferase | isopentenyl diphosphate + prenyl diphosphate(3-) => diphosphate + geranyl diphosphate | cytoplasm | 2.5.1.1, 2.5.1.10 | ODQ75043.1 | -
geranyltranstransferase | geranyl diphosphate + isopentenyl diphosphate => farnesyl diphosphate + diphosphate | cytoplasm | 2.5.1.1, 2.5.1.10 | ODQ75043.1 | -
farnesyltranstransferase | farnesyl diphosphate + isopentenyl diphosphate => geranylgeranyl diphosphate + diphosphate | cytoplasm | 2.5.1.-, 2.5.1.1, 2.5.1.10, 2.5.1.29 | ODQ75122.1 | -
squalene synthase | 2 farnesyl diphosphate + H+ + NADPH => 2 diphosphate + NADP(+) + squalene | cytoplasm | 2.5.1.21 | ODQ75776.1 | -
aldehyde dehydrogenase (indole-3-acetaldehyde, NADP) | H2O + indol-3-ylacetaldehyde + NADP(+) => 2 H+ + indole-3-acetate + NADPH | cytoplasm | 1.2.1.4 | ODQ69191.1 or ODQ69510.1 or ODQ70419.1 or ODQ72007.1 or ODQ73381.1 or ODQ75322.1 | -
C-3 sterol dehydrogenase | NADP(+) + zymosterol intermediate 1c => CO2 + H+ + NADPH + zymosterol intermediate 2 | cytoplasm | 1.1.1.170 | ODQ70337.1 | -
C-3 sterol keto reductase (zymosterol) | H+ + NADPH + zymosterol intermediate 2 => NADP(+) + zymosterol | cytoplasm | 1.1.1.270 | ODQ69384.1 or ODQ71715.1 | -
glucose 6-phosphate dehydrogenase | D-glucose 6-phosphate + NADP(+) => 6-O-phosphono-D-glucono-1,5-lactone + H+ + NADPH | cytoplasm | 1.1.1.49 | ODQ70167.1 | -
6-phosphogluconolactonase | 6-O-phosphono-D-glucono-1,5-lactone + H2O => 6-phospho-D-gluconate + H+ | cytoplasm | 3.1.1.31 | ODQ70392.1 | -
phosphogluconate dehydrogenase | 6-phospho-D-gluconate + NADP(+) => CO2 + D-ribulose 5-phosphate + NADPH | cytoplasm | 1.1.1.44 | ODQ75057.1 | -
ribose-5-phosphate isomerase | D-ribulose 5-phosphate <=> ribose-5-phosphate | cytoplasm | 5.3.1.6 | ODQ74236.1 | -
phosphopentomutase | alpha-D-ribose 1-phosphate(2-) <=> ribose-5-phosphate | cytoplasm | 5.4.2.2, 5.4.2.7 | ODQ72706.1 or ODQ73134.1 | -
phosphoribosylpyrophosphate synthetase | ATP + ribose-5-phosphate => AMP + H+ + PRPP | cytoplasm | 2.7.6.1 | ODQ70135.1 or ODQ71930.1 or ODQ76129.1 | -
anthranilate phosphoribosyltransferase | anthranilate + PRPP => diphosphate + N-(5-phospho-beta-D-ribosyl)anthranilate | cytoplasm | 2.4.2.18 | ODQ71165.1 | -
phosphoribosylanthranilate isomerase | N-(5-phospho-beta-D-ribosyl)anthranilate => 1-(2-carboxyphenylamino)-1-deoxy-D-ribulose 5-phosphate | cytoplasm | 5.3.1.24 | ODQ75118.1 or ODQ75129.1 | -
indole-3-glycerol-phosphate synthase | 1-(2-carboxyphenylamino)-1-deoxy-D-ribulose 5-phosphate + H+ => 1-C-(indol-3-yl)glycerol 3-phosphate + CO2 + H2O | cytoplasm | 4.1.1.48, 4.1.3.27 | ODQ75118.1 or ODQ75129.1 | -
tryptophan synthase (indoleglycerol phosphate) | 1-C-(indol-3-yl)glycerol 3-phosphate + L-serine => glyceraldehyde 3-phosphate + H2O + L-tryptophan | cytoplasm | 4.2.1.20 | ODQ71279.1 | -
fructose-bisphosphate aldolase | D-fructose 1,6-bisphosphate <=> dihydroxyacetone phosphate + glyceraldehyde 3-phosphate | cytoplasm | 4.1.2.13 | ODQ72705.1 | -
D-fructose 1-phosphate D-glyceraldehyde-3-phosphate-lyase | D-fructose 1-phosphate <=> D-glyceraldehyde + dihydroxyacetone phosphate | cytoplasm | 4.1.2.13 | ODQ72705.1 | -
sedoheptulose 1,7-bisphosphate D-glyceraldehyde-3-phosphate-lyase | sedoheptulose 1,7-bisphosphate <=> D-erythrose 4-phosphate + dihydroxyacetone phosphate | cytoplasm | 4.1.2.13 | ODQ72705.1 | -
3-deoxy-D-arabino-heptulosonate 7-phosphate synthetase | D-erythrose 4-phosphate + H2O + phosphoenolpyruvate => 7-phospho-2-dehydro-3-deoxy-D-arabino-heptonic acid + phosphate | cytoplasm | 2.5.1.54 | ODQ72126.1 or ODQ75752.1 | -
3-dehydroquinate synthase | 7-phospho-2-dehydro-3-deoxy-D-arabino-heptonic acid => 3-dehydroquinate + phosphate | cytoplasm | 1.1.1.25, 2.5.1.19, 2.7.1.71, 4.2.1.10, 4.2.3.4 | ODQ75844.1 | -
3-dehydroquinate dehydratase | 3-dehydroquinate => 3-dehydroshikimate + H2O | cytoplasm | 1.1.1.25, 2.5.1.19, 2.7.1.71, 4.2.1.10, 4.2.3.4 | ODQ75844.1 | -
shikimate dehydrogenase | 3-dehydroshikimate + H+ + NADPH => NADP(+) + shikimate | cytoplasm | 1.1.1.25, 2.5.1.19, 2.7.1.71, 4.2.1.10, 4.2.3.4 | ODQ75844.1 | -
isocitrate dehydrogenase (NADP) | isocitrate + NADP(+) => 2-oxoglutarate + CO2 + NADPH | cytoplasm | 1.1.1.42 | ODQ71238.1 | -
2-aminoadipate transaminase | 2-oxoadipic acid + L-glutamate <=> 2-oxoglutarate + L-2-aminoadipate | cytoplasm | 2.6.1.39, 2.6.1.57, 2.6.1.7 | ODQ72953.1 | -
aspartate transaminase | 2-oxoglutarate + L-aspartate <=> L-glutamate + oxaloacetate | cytoplasm | 2.6.1.1 | ODQ71164.1 or ODQ72051.1 | -
glutamate 5-kinase | ATP + L-glutamate => ADP + L-gamma-glutamyl phosphate | cytoplasm | 2.7.2.11 | ODQ73694.1 | -
glutamate-5-semialdehyde dehydrogenase | H+ + L-gamma-glutamyl phosphate + NADPH => L-glutamic 5-semialdehyde + NADP(+) + phosphate | cytoplasm | 1.2.1.41 | ODQ75834.1 | -
prephenate dehydrogenase (NADP) | NADP(+) + prephenate => 3-(4-hydroxyphenyl)pyruvate + CO2 + NADPH | cytoplasm | 1.3.1.13 | ODQ72077.1 | -
tyrosine transaminase | 3-(4-hydroxyphenyl)pyruvate + L-glutamate <=> 2-oxoglutarate + L-tyrosine | cytoplasm | 2.6.1.39, 2.6.1.57 | ODQ70471.1 or ODQ70511.1 | -
glutamate synthase (NADH2) | 2-oxoglutarate + H+ + L-glutamine + NADH => 2 L-glutamate + NAD | cytoplasm | 1.4.1.14 | ODQ72409.1 | -
histidinol-phosphate transaminase | 3-(imidazol-4-yl)-2-oxopropyl dihydrogen phosphate + L-glutamate => 2-oxoglutarate + L-histidinol phosphate | cytoplasm | 2.6.1.9 | ODQ76348.1 | -
isoleucine transaminase | 2-oxoglutarate + L-isoleucine <=> (S)-3-methyl-2-oxopentanoate + L-glutamate | cytoplasm | 2.6.1.42 | ODQ72828.1 or ODQ75243.1 | -
3-methyl-2-oxopentanoate decarboxylase | (S)-3-methyl-2-oxopentanoate + H+ => 2-methylbutanal + CO2 | cytoplasm | 4.1.1.-, 4.1.1.1, 4.1.1.43, 4.1.1.74 | ODQ73413.1 | -
aldehyde dehydrogenase (2-methylbutanol, NAD) | 2-methylbutanal + H+ + NADH => 2-methylbutanol + NAD | cytoplasm | 1.1.1.-, 1.1.1.1, 1.1.1.284 | ODQ68773.1 or ODQ69736.1 or ODQ73546.1 | -
aldehyde dehydrogenase (2-methylbutanol, NADP) | 2-methylbutanal + H+ + NADPH => 2-methylbutanol + NADP(+) | cytoplasm | 1.1.1.-, 1.1.1.2 | ODQ68886.1 or ODQ69053.1 or ODQ69668.1 or ODQ70211.1 or ODQ70217.1 or ODQ70557.1 or ODQ70901.1 or ODQ71050.1 or ODQ71243.1 or ODQ71493.1 or ODQ71580.1 or ODQ72826.1 or ODQ73518.1 or ODQ74579.1 or ODQ75295.1 or ODQ76080.1 | -
leucine transaminase | 2-oxoglutarate + L-leucine <=> 4-methyl-2-oxopentanoate + L-glutamate | cytoplasm | 2.6.1.42 | ODQ72828.1 or ODQ75243.1 | -
phenylalanine transaminase | 2-oxoglutarate + L-phenylalanine <=> keto-phenylpyruvate + L-glutamate | cytoplasm | 2.6.1.39, 2.6.1.57 | ODQ70471.1 or ODQ70511.1 | -
phenylalanine transaminase | L-phenylalanine + pyruvate <=> keto-phenylpyruvate + L-alanine | cytoplasm | 2.6.1.57, 2.6.1.7 | ODQ70471.1 or ODQ70511.1 | -
tryptophan transaminase | keto-phenylpyruvate + L-tryptophan => indole-3-pyruvate + L-phenylalanine | cytoplasm | 2.6.1.57, 2.6.1.7 | ODQ70471.1 or ODQ70511.1 | -
indole-3-pyruvate decarboxylase | H+ + indole-3-pyruvate => CO2 + indol-3-ylacetaldehyde | cytoplasm | 4.1.1.-, 4.1.1.1, 4.1.1.43, 4.1.1.74 | ODQ73413.1 | -
aldehyde dehydrogenase (tryptophol, NAD) | H+ + indol-3-ylacetaldehyde + NADH => NAD + tryptophol | cytoplasm | 1.1.1.-, 1.1.1.1, 1.1.1.284 | ODQ68773.1 or ODQ69736.1 or ODQ73546.1 | -
alanine glyoxylate aminotransferase | glyoxylate + L-alanine => L-glycine + pyruvate | cytoplasm | 2.6.1.44 | ODQ70843.1 | -
glycine hydroxymethyltransferase | L-serine + THF <=> 5,10-methylenetetrahydrofolate + H2O + L-glycine | cytoplasm | 2.1.2.1 | ODQ74139.1 | -
phosphoribosylglycinamidine synthetase | 5-phosphoribosylamine + ATP + L-glycine => 5-phospho-ribosyl-glycineamide + ADP + H+ + phosphate | cytoplasm | 6.3.3.1, 6.3.4.13 | ODQ72589.1 | -
glycinamide ribotide transformylase | 10-formyl-THF + 5-phospho-ribosyl-glycineamide => 5'-phosphoribosyl-N-formylglycineamide + H+ + THF | cytoplasm | 2.1.2.2 | ODQ73668.1 | -
5'-phosphoribosylformyl glycinamidine synthetase | 5'-phosphoribosyl-N-formylglycineamide + ATP + H2O + L-glutamine => 5'-phosphoribosyl-N-formylglycineamidine + ADP + H+ + L-glutamate + phosphate | cytoplasm | 6.3.5.3 | ODQ72548.1 | -
phopshoribosylaminoimidazole synthetase | 5'-phosphoribosyl-N-formylglycineamidine + ATP => 5'-phosphoribosyl-5-aminoimidazole + ADP + 2 H+ + phosphate | cytoplasm | 6.3.3.1, 6.3.4.13 | ODQ72589.1 | -
phosphoserine transaminase | 3-phospho-hydroxypyruvate + L-glutamate => 2-oxoglutarate + 3-phospho-serine | cytoplasm | 2.6.1.52 | ODQ72647.1 | -
L-erythro-4-hydroxyglutamate:2-oxoglutarate aminotransferase | 2-oxoglutarate + erythro-4-hydroxy-L-glutamic acid => 4-hydroxy-2-oxoglutarate + L-glutamate | cytoplasm | 2.6.1.1 | ODQ71164.1 or ODQ72051.1 | -
saccharopine dehydrogenase (NADP, L-glutamate forming) | H+ + L-allysine + L-glutamate + NADPH => H2O + L-saccharopine + NADP(+) | cytoplasm | 1.5.1.10 | ODQ73895.1 or ODQ74455.1 or ODQ76371.1 | -
saccharopine dehydrogenase (NAD, L-lysine forming) | H2O + L-saccharopine + NAD => 2-oxoglutarate + H+ + L-lysine + NADH | cytoplasm | 1.5.1.7 | ODQ71335.1 | -
ornithine transaminase | 2-oxoglutarate + ornithine => L-glutamate + L-glutamic 5-semialdehyde | cytoplasm | 2.6.1.13 | ODQ71253.1 | -
valine transaminase | 2-oxoglutarate + L-valine <=> 3-methyl-2-oxobutanoate + L-glutamate | cytoplasm | 2.6.1.42 | ODQ72828.1 or ODQ75243.1 | -
3-methyl-2-oxobutanoate decarboxylase | 3-methyl-2-oxobutanoate + H+ => CO2 + isobutyraldehyde | cytoplasm | 4.1.1.-, 4.1.1.1, 4.1.1.43, 4.1.1.74 | ODQ73413.1 | -
aldehyde dehydrogenase (isobutyl alcohol, NAD) | H+ + isobutyraldehyde + NADH => isobutanol + NAD | cytoplasm | 1.1.1.-, 1.1.1.1, 1.1.1.284 | ODQ68773.1 or ODQ69736.1 or ODQ73546.1 | -
aldehyde dehydrogenase (isobutyl alcohol, NADP) | H+ + isobutyraldehyde + NADPH => isobutanol + NADP(+) | cytoplasm | 1.1.1.2 | ODQ69668.1 or ODQ70217.1 or ODQ70557.1 or ODQ71050.1 or ODQ71243.1 or ODQ72826.1 | -
tryptophan transaminase | 2-oxoglutarate + L-tryptophan => indole-3-pyruvate + L-glutamate | cytoplasm | 2.6.1.39, 2.6.1.57 | ODQ70471.1 or ODQ70511.1 | -
phosphoserine phosphatase (L-serine) | 3-phospho-serine + H2O => L-serine + phosphate | cytoplasm | 3.1.3.3 | ODQ70510.1 or ODQ72644.1 | -
cystathionine beta-synthase | L-homocysteine + L-serine => H2O + L-cystathionine | cytoplasm | 4.2.1.22 | ODQ72517.1 | -
cystathionine g-lyase | H2O + L-cystathionine => 2-oxobutanoate + ammonium + L-cysteine | cytoplasm | 4.4.1.1 | ODQ69215.1 or ODQ70612.1 or ODQ72613.1 | -
cystathionine gamma-synthase | L-cysteine + O-acetyl-L-homoserine => acetate + H+ + L-cystathionine | cytoplasm | 2.5.1.48 | ODQ73735.1 | -
O-succinylhomoserine lyase (L-cysteine) | L-cysteine + O-succinyl-L-homoserine <=> H+ + L-cystathionine + succinate | cytoplasm | 4.4.1.1 | ODQ69215.1 or ODQ70612.1 or ODQ72613.1 or ODQ73735.1 | -
L-serine deaminase | L-serine => ammonium + pyruvate | cytoplasm | 4.3.1.17, 4.3.1.19 | ODQ69765.1 or ODQ72615.1 | -
pyruvate decarboxylase | H+ + pyruvate => acetaldehyde + CO2 | cytoplasm | 4.1.1.-, 4.1.1.1, 4.1.1.43, 4.1.1.74 | ODQ73413.1 | -
acetaldehyde condensation | 2 acetaldehyde => (R)-acetoin | cytoplasm | 4.1.1.-, 4.1.1.1, 4.1.1.43, 4.1.1.74 | ODQ73413.1 | -
pyruvate decarboxylase (acetoin-forming) | acetaldehyde + H+ + pyruvate => (R)-acetoin + CO2 | cytoplasm | 4.1.1.-, 4.1.1.1, 4.1.1.43, 4.1.1.74 | ODQ73413.1 | -
alcohol dehydrogenase, (acetaldehyde to ethanol) | acetaldehyde + H+ + NADH => ethanol + NAD | cytoplasm | 1.1.1.1 | ODQ68773.1 or ODQ69736.1 | -
alcohol dehydrogenase (ethanol to acetaldehyde) | ethanol + NAD => acetaldehyde + H+ + NADH | cytoplasm | 1.1.1.1 | ODQ68773.1 or ODQ69736.1 | -
tyrosine transaminase | 3-(4-hydroxyphenyl)pyruvate + L-alanine <=> L-tyrosine + pyruvate | cytoplasm | 2.6.1.57, 2.6.1.7 | ODQ70471.1 or ODQ70511.1 | -
phosphoribosylaminoimidazolecarboxamide formyltransferase | 10-formyl-THF + AICAR <=> phosphoribosyl-formamido-carboxamide + THF | cytoplasm | 2.1.2.3, 3.5.4.10 | ODQ73503.1 | -
inosine monophosphate cyclohydrolase | phosphoribosyl-formamido-carboxamide <=> H2O + IMP | cytoplasm | 2.1.2.3, 3.5.4.10 | ODQ73503.1 | -
malate dehydrogenase, cytoplasmic | (S)-malate + NAD <=> H+ + NADH + oxaloacetate | cytoplasm | 1.1.1.37 | ODQ71211.1 or ODQ72602.1 | -
phosphoenolpyruvate carboxykinase | ATP + oxaloacetate => ADP + CO2 + phosphoenolpyruvate | cytoplasm | 4.1.1.49 | ODQ75488.1 | -
3-phosphoshikimate 1-carboxyvinyltransferase | 3-phosphoshikimic acid + phosphoenolpyruvate => 5-O-(1-carboxyvinyl)-3-phosphoshikimic acid + phosphate | cytoplasm | 1.1.1.25, 2.5.1.19, 2.7.1.71, 4.2.1.10, 4.2.3.4 | ODQ75844.1 | -
chorismate synthase | 5-O-(1-carboxyvinyl)-3-phosphoshikimic acid => chorismate + phosphate | cytoplasm | 4.2.3.5 | ODQ72579.1 | -
anthranilate synthase | chorismate + L-glutamine => anthranilate + H+ + L-glutamate + pyruvate | cytoplasm | 4.1.3.27 | (ODQ72190.1 and ODQ75118.1) or ODQ75129.1 | -
chorismate mutase | chorismate => prephenate | cytoplasm | 5.4.99.5 | ODQ76639.1 | -
prephenate dehydratase | H+ + prephenate => CO2 + H2O + keto-phenylpyruvate | cytoplasm | 4.2.1.51 | ODQ72774.1 | -
enolase | 2-phospho-D-glyceric acid <=> H2O + phosphoenolpyruvate | cytoplasm | 4.2.1.11 | ODQ74427.1 | -
pyruvate kinase | ADP + H+ + phosphoenolpyruvate => ATP + pyruvate | cytoplasm | 2.7.1.40 | ODQ76269.1 | -
L-aminoadipate-semialdehyde dehydrogenase (NADPH) | ATP + H+ + L-2-aminoadipate + NADPH => AMP + diphosphate + L-allysine + NADP(+) | cytoplasm | 1.2.1.31, 1.2.1.95, 2.7.8.7 | ODQ72145.1 and ODQ75026.1 | -
shikimate kinase | ATP + shikimate => 3-phosphoshikimic acid + ADP + H+ | cytoplasm | 1.1.1.25, 2.5.1.19, 2.7.1.71, 4.2.1.10, 4.2.3.4 | ODQ75844.1 | -
transaldolase | glyceraldehyde 3-phosphate + sedoheptulose 7-phosphate <=> D-erythrose 4-phosphate + D-fructose 6-phosphate | cytoplasm | 2.2.1.2 | ODQ75171.1 | -
transketolase 2 | D-erythrose 4-phosphate + D-xylulose 5-phosphate <=> D-fructose 6-phosphate + glyceraldehyde 3-phosphate | cytoplasm | 2.2.1.1 | ODQ68735.1 or ODQ71803.1 or ODQ73908.1 | -
glucose-6-phosphate isomerase | D-glucose 6-phosphate <=> D-fructose 6-phosphate | cytoplasm | 5.3.1.9 | ODQ75626.1 | -
glutamine-fructose-6-phosphate transaminase | D-fructose 6-phosphate + L-glutamine => alpha-D-glucosamine 6-phosphate + L-glutamate | cytoplasm | 2.6.1.16 | ODQ70385.1 or ODQ70390.1 | -
phosphoglucosamine mutase | alpha-D-glucosamine 1-phosphate <=> alpha-D-glucosamine 6-phosphate | cytoplasm | 5.4.2.3 | ODQ73541.1 | -
mannose-6-phosphate isomerase | D-mannose 6-phosphate <=> D-fructose 6-phosphate | cytoplasm | 5.3.1.8 | ODQ73549.1 | -
phosphofructokinase | ATP + D-fructose 6-phosphate => ADP + D-fructose 1,6-bisphosphate + H+ | cytoplasm | 2.7.1.11 | ODQ68926.1 | -
fructose-bisphosphatase | D-fructose 1,6-bisphosphate + H2O => D-fructose 6-phosphate + phosphate | cytoplasm | 3.1.3.11 | ODQ71522.1 | -
glyceraldehyde-3-phosphate dehydrogenase | glyceraldehyde 3-phosphate + NAD + phosphate <=> 1,3-bisphospho-D-glycerate + H+ + NADH | cytoplasm | 1.2.1.12 | ODQ75822.1 | -
phosphoglycerate kinase | 1,3-bisphospho-D-glycerate + ADP <=> 3-phosphonato-D-glycerate(3-) + ATP | cytoplasm | 2.7.2.3 | ODQ69690.1 | -
phosphoglycerate dehydrogenase | 3-phosphonato-D-glycerate(3-) + NAD => 3-phospho-hydroxypyruvate + H+ + NADH | cytoplasm | 1.1.1.399, 1.1.1.95 | ODQ70964.1 or ODQ74214.1 or ODQ76077.1 | -
phosphoglycerate mutase | 3-phosphonato-D-glycerate(3-) <=> 2-phospho-D-glyceric acid | cytoplasm | 5.4.2.11 | ODQ73127.1 or ODQ76545.1 | -
diphosphoglyceromutase | 1,3-bisphospho-D-glycerate <=> H+ + 2,3-bisphospho-D-glyceric acid | cytoplasm | 5.4.2.11 | ODQ73127.1 | -
transketolase 1 | D-xylulose 5-phosphate + ribose-5-phosphate <=> glyceraldehyde 3-phosphate + sedoheptulose 7-phosphate | cytoplasm | 2.2.1.1 | ODQ68735.1 or ODQ71803.1 or ODQ73908.1 | -
triose-phosphate isomerase | dihydroxyacetone phosphate <=> glyceraldehyde 3-phosphate | cytoplasm | 5.3.1.1 | ODQ69158.1 or ODQ69323.1 | -
phosphofructokinase (s7p) | ATP + sedoheptulose 7-phosphate => ADP + H+ + sedoheptulose 1,7-bisphosphate | cytoplasm | 2.7.1.11 | ODQ68926.1 | -
sedoheptulose bisphosphatase | sedoheptulose 1,7-bisphosphate => phosphate + sedoheptulose 7-phosphate | cytoplasm | 3.1.3.37 | ODQ74911.1 | -
phosphoribosylpyrophosphate amidotransferase | H2O + L-glutamine + PRPP => 5-phosphoribosylamine + diphosphate + L-glutamate | cytoplasm | 2.4.2.14 | ODQ73568.1 | -
ribulose 5-phosphate 3-epimerase | D-ribulose 5-phosphate <=> D-xylulose 5-phosphate | cytoplasm | 5.1.3.1 | ODQ69509.1 | -
S-adenosyl-methionine delta-24-sterol-c-methyltransferase | S-adenosyl-L-methionine + zymosterol => fecosterol + H+ + S-adenosyl-L-homocysteine | cytoplasm | 2.1.1.41 | ODQ71924.1 | -
C-8 sterol isomerase | fecosterol => episterol | cytoplasm | 5.-.-.- | ODQ70443.1 | -
C-5 sterol desaturase | episterol + H+ + NADPH + oxygen => ergosta-5,7,24(28)-trien-3beta-ol + 2 H2O + NADP(+) | cytoplasm | 1.14.19.20 | ODQ71101.1 | -
C-22 sterol desaturase (NADP) | ergosta-5,7,24(28)-trien-3beta-ol + H+ + NADPH + oxygen => ergosta-5,7,22,24(28)-tetraen-3beta-ol + 2 H2O + NADP(+) | cytoplasm | 1.14.19.41 | ODQ76372.1 | -
isopentenyl-diphosphate D-isomerase | isopentenyl diphosphate <=> prenyl diphosphate(3-) | cytoplasm | 5.3.3.2 | ODQ71283.1 | -
mevalonate kinase (ctp) | (R)-mevalonate + CTP => (R)-5-phosphomevalonic acid + CDP + H+ | cytoplasm | 2.7.1.36 | ODQ69215.1 or ODQ70612.1 or ODQ72613.1 | -
nucleoside diphosphate kinase | ATP + CDP => ADP + CTP | cytoplasm | 2.7.4.6 | ODQ72064.1 | -
mevalonate kinase (gtp) | (R)-mevalonate + GTP => (R)-5-phosphomevalonic acid + GDP + H+ | cytoplasm | 2.7.1.36 | ODQ69215.1 or ODQ70612.1 or ODQ72613.1 | -
mevalonate kinase (UTP) | (R)-mevalonate + UTP => (R)-5-phosphomevalonic acid + H+ + UDP | cytoplasm | 2.7.1.36 | ODQ69215.1 or ODQ70612.1 or ODQ72613.1 | -
homoserine O-trans-acetylase | acetyl-CoA + L-homoserine => CoA + O-acetyl-L-homoserine | cytoplasm | 2.3.1.31 | ODQ74338.1 | -
O-acetylhomoserine (thiol)-lyase | methanethiol + O-acetyl-L-homoserine => acetate + H+ + L-methionine | cytoplasm | 2.5.1.47, 2.5.1.49 | ODQ74956.1 | -
O-acetylhomoserine (thiol)-lyase | hydrogen sulfide + O-acetyl-L-homoserine => acetate + H+ + L-homocysteine | cytoplasm | 2.5.1.47, 2.5.1.49 | ODQ74956.1 | -
2-oxo-4-methyl-3-carboxypentanoate decarboxylation | (2S)-2-isopropyl-3-oxosuccinate + H+ => 4-methyl-2-oxopentanoate + CO2 | mitochondrion | 2.6.1.42 | ODQ72828.1 or ODQ75243.1 | -
leucine transaminase | 2-oxoglutarate + L-leucine <=> 4-methyl-2-oxopentanoate + L-glutamate | mitochondrion | 2.6.1.42 | ODQ72828.1 or ODQ75243.1 | -
acteylornithine transaminase | 2-acetamido-5-oxopentanoate + L-glutamate => 2-oxoglutarate + N(2)-acetyl-L-ornithine | mitochondrion | 2.6.1.11 | ODQ75857.1 | -
isoleucine transaminase | 2-oxoglutarate + L-isoleucine <=> (S)-3-methyl-2-oxopentanoate + L-glutamate | mitochondrion | 2.6.1.42 | ODQ72828.1 or ODQ75243.1 | -